Pathway: O-Antigen nucleotide sugar biosynthesis - Cupriavidus necator NH9
KEGG pathway cuh00541
Organism: Cupriavidus necator NH9 (Prokaryotes > Bacteria > Betaproteobacteria > Cupriavidus)
Projected from a reference pathway through KEGG orthologs, so not all of it need apply to this organism.
Class: Metabolism > Glycan biosynthesis and metabolism

ADP-LDmanHep biosynthesis, sedoheptulose-7P => ADP-LDmanHep (module M00064, complete in this genome)
1. Sedoheptulose 7-phosphate <=> D-glycero-beta-D-manno-Heptose 7-phosphate (R05645, EC 5.3.1.28). Catalysed by D-sedoheptulose 7-phosphate isomerase: BJN34_19105.
2. D-glycero-beta-D-manno-Heptose 7-phosphate => D-glycero-beta-D-manno-Heptose 1,7-bisphosphate. ATP + D-glycero-beta-D-manno-Heptose 7-phosphate <=> ADP + D-glycero-beta-D-manno-Heptose 1,7-bisphosphate (R05646, EC 2.7.1.167). Catalysed by D-glycero-beta-D-manno-heptose-7-phosphate kinase: BJN34_04520.
3. D-glycero-beta-D-manno-Heptose 1,7-bisphosphate => D-glycero-beta-D-manno-Heptose 1-phosphate. D-glycero-beta-D-manno-Heptose 1,7-bisphosphate + H2O <=> D-glycero-beta-D-manno-Heptose 1-phosphate + Orthophosphate (R05647, EC 3.1.3.82). Catalysed by D-glycero-D-manno-heptose 1,7-bisphosphate phosphatase: BJN34_03180.
4. D-glycero-beta-D-manno-Heptose 1-phosphate => ADP-D-glycero-beta-D-manno-heptose. ATP + D-glycero-beta-D-manno-Heptose 1-phosphate <=> Diphosphate + ADP-D-glycero-beta-D-manno-heptose (R05644, EC 2.7.7.70). Catalysed by D-glycero-beta-D-manno-heptose 1-phosphate adenylyltransferase: BJN34_0010.
5. ADP-D-glycero-beta-D-manno-heptose <=> ADP-L-glycero-beta-D-manno-heptose (R05176, EC 5.1.3.20). Catalysed by ADP-L-glycero-D-manno-heptose 6-epimerase: BJN34_04525.

dTDP-L-Rha biosynthesis, Glc-1P => dTDP-L-Rha (module M00793, complete in this genome)
1. D-Glucose 1-phosphate => dTDP-glucose. dTTP + D-Glucose 1-phosphate <=> Diphosphate + dTDP-glucose (R02328, EC 2.7.7.24). Catalysed by glucose-1-phosphate thymidylyltransferase: BJN34_15560.
2. dTDP-glucose => dTDP-4-oxo-6-deoxy-D-glucose. dTDP-glucose <=> dTDP-4-oxo-6-deoxy-D-glucose + H2O (R06513, EC 4.2.1.46). Catalysed by dTDP-glucose 4,6-dehydratase: BJN34_15570.
3. dTDP-4-oxo-6-deoxy-D-glucose <=> dTDP-4-dehydro-beta-L-rhamnose (R06514, EC 5.1.3.13). Catalysed by dTDP-4-dehydrorhamnose 3,5-epimerase: BJN34_15555.
4. dTDP-4-dehydro-beta-L-rhamnose => dTDP-L-rhamnose. dTDP-L-rhamnose + NADP+ <=> dTDP-4-dehydro-beta-L-rhamnose + NADPH + H+ (R02777, EC 1.1.1.133). Catalysed by dTDP-4-dehydrorhamnose reductase: BJN34_15565.

GDP-L-Fuc biosynthesis, GDP-Man => GDP-L-Fuc (module M01016, complete in this genome)
1. GDP-mannose => GDP-4-dehydro-6-deoxy-D-mannose. GDP-mannose <=> GDP-4-dehydro-6-deoxy-D-mannose + H2O (R00888, EC 4.2.1.47). Catalysed by GDPmannose 4,6-dehydratase: BJN34_20260.
2. GDP-4-dehydro-6-deoxy-D-mannose => GDP-L-fucose. GDP-L-fucose + NADP+ <=> GDP-4-dehydro-6-deoxy-D-mannose + NADPH + H+ (R05692, EC 1.1.1.271). Catalysed by GDP-L-fucose synthase: BJN34_20255.

CMP-KDO biosynthesis, ribulose-5P => CMP-KDO (module M00063, partly present)
1. D-Ribulose 5-phosphate <=> D-Arabinose 5-phosphate. D-Arabinose 5-phosphate <=> D-Ribulose 5-phosphate (R01530, EC 5.3.1.13). Catalysed by arabinose-5-phosphate isomerase: BJN34_02405.
2. D-Arabinose 5-phosphate => 3-Deoxy-D-manno-octulosonate 8-phosphate. 3-Deoxy-D-manno-octulosonate 8-phosphate + Orthophosphate <=> Phosphoenolpyruvate + D-Arabinose 5-phosphate + H2O (R03254, EC 2.5.1.55). Catalysed by 2-dehydro-3-deoxyphosphooctonate aldolase (KDO 8-P synthase): BJN34_06250.
3. 3-Deoxy-D-manno-octulosonate 8-phosphate => 3-Deoxy-D-manno-octulosonate. Reaction R03350. No gene is listed for this step.
4. 3-Deoxy-D-manno-octulosonate => CMP-3-deoxy-D-manno-octulosonate. CTP + 3-Deoxy-D-manno-octulosonate <=> Diphosphate + CMP-3-deoxy-D-manno-octulosonate (R03351, EC 2.7.7.38). Catalysed by 3-deoxy-manno-octulosonate cytidylyltransferase (CMP-KDO synthetase): BJN34_03615.

Und-P-alpha-L-Ara4N biosynthesis, UDP-Glc => UDP-L-Ara4FN => Und-P-alpha-L-Ara4N (module M00761, partly present)
1. UDP-glucose => UDP-glucuronate. UDP-glucose + H2O + 2 NAD+ <=> UDP-glucuronate + 2 NADH + 2 H+ (R00286, EC 1.1.1.22). Catalysed by UDPglucose 6-dehydrogenase: BJN34_04515.
2. UDP-glucuronate => UDP-L-Ara4O. Reaction R07658. No gene is listed for this step.
3. UDP-L-Ara4O => UDP-L-Ara4N. Reaction R07659. No gene is listed for this step.
4. UDP-L-Ara4N => UDP-L-Ara4FN. Reaction R07660. No gene is listed for this step.
5. UDP-L-Ara4FN => Undecaprenyl phosphate alpha-L-Ara4FN. UDP-L-Ara4FN + di-trans,poly-cis-Undecaprenyl phosphate <=> Undecaprenyl phosphate alpha-L-Ara4FN + UDP (R07661, EC 2.4.2.53). Catalysed by undecaprenyl-phosphate 4-deoxy-4-formamido-L-arabinose transferase: BJN34_29860.
6. Undecaprenyl phosphate alpha-L-Ara4FN => Undecaprenyl phosphate alpha-L-Ara4N. Undecaprenyl phosphate alpha-L-Ara4FN + H2O <=> Undecaprenyl phosphate alpha-L-Ara4N + Formate (R07662, EC 3.5.1.-). Catalysed by undecaprenyl phosphate-alpha-L-ara4FN deformylase: BJN34_29875.

GDP-DDmanHep biosynthesis, sedoheptulose-7P => GDP-DDmanHep (module M01028, partly present)
1. Sedoheptulose 7-phosphate <=> D-glycero-alpha-D-manno-Heptose 7-phosphate (R09769, EC 5.3.1.28). Catalysed by D-sedoheptulose 7-phosphate isomerase: BJN34_19105.
2. D-glycero-alpha-D-manno-Heptose 7-phosphate => D-glycero-alpha-D-manno-Heptose 1,7-bisphosphate. Reaction R09770. No gene is listed for this step.
3. D-glycero-alpha-D-manno-Heptose 1,7-bisphosphate => D-glycero-alpha-D-manno-Heptose 1-phosphate. D-glycero-alpha-D-manno-Heptose 1,7-bisphosphate + H2O <=> D-glycero-alpha-D-manno-Heptose 1-phosphate + Orthophosphate (R09771, EC 3.1.3.83). Catalysed by D-glycero-D-manno-heptose 1,7-bisphosphate phosphatase: BJN34_03180.
4. D-glycero-alpha-D-manno-Heptose 1-phosphate => GDP-D-glycero-alpha-D-manno-heptose. Reaction R09772. No gene is listed for this step.

Further reactions
  CDP-4-dehydro-6-deoxy-D-glucose => CDP-4-dehydro-3,6-dideoxy-D-glucose. CDP-4-dehydro-3,6-dideoxy-D-glucose + NAD+ + H2O <=> CDP-4-dehydro-6-deoxy-D-glucose + NADH + H+ (R03391, EC 1.17.1.1). Catalysed by CDP-4-dehydro-6-deoxyglucose reductase, E3: BJN34_16160, BJN34_26435, BJN34_35545.
  CDP-4-dehydro-6-deoxy-D-glucose => CDP-4-dehydro-3,6-dideoxy-D-glucose. CDP-4-dehydro-3,6-dideoxy-D-glucose + NADP+ + H2O <=> CDP-4-dehydro-6-deoxy-D-glucose + NADPH + H+ (R03392, EC 1.17.1.1). Catalysed by CDP-4-dehydro-6-deoxyglucose reductase, E3: BJN34_16160, BJN34_26435, BJN34_35545.
  UDP-N-acetyl-alpha-D-glucosamine <=> UDP-N-acetyl-D-mannosamine (R00420, EC 5.1.3.14). Catalysed by UDP-N-acetylglucosamine 2-epimerase (non-hydrolysing): BJN34_33510.
  D-Mannose 1-phosphate <=> GDP-mannose. GTP + D-Mannose 1-phosphate <=> Diphosphate + GDP-mannose (R00885, EC 2.7.7.13). Catalysed by mannose-1-phosphate guanylyltransferase / mannose-6-phosphate isomerase: BJN34_20175, BJN34_21745.
  D-Glucose 1-phosphate <=> UDP-glucose. UTP + D-Glucose 1-phosphate <=> Diphosphate + UDP-glucose (R00289, EC 2.7.7.9). Catalysed by UTP--glucose-1-phosphate uridylyltransferase: BJN34_14820.
  N-Acetyl-alpha-D-glucosamine 1-phosphate => UDP-N-acetyl-alpha-D-glucosamine. UTP + N-Acetyl-alpha-D-glucosamine 1-phosphate <=> Diphosphate + UDP-N-acetyl-alpha-D-glucosamine (R00416, EC 2.7.7.23). Catalysed by bifunctional UDP-N-acetylglucosamine pyrophosphorylase / glucosamine-1-phosphate N-acetyltransferase: BJN34_01255.

Modules complete in this genome
  ADP-LDmanHep biosynthesis, sedoheptulose-7P => ADP-LDmanHep (M00064)
  dTDP-L-Rha biosynthesis, Glc-1P => dTDP-L-Rha (M00793)
  GDP-L-Fuc biosynthesis, GDP-Man => GDP-L-Fuc (M01016)
